One subsystem of bin51.fa_assembly.RAST.mdl (vicru93/Community-scale-metabolic-modelling-in-AD), a genome-scale metabolic model of an organism or community that the file does not name: 8 reactions and 7 genes.
The model file names no subsystems; reactions are grouped by the subsystem or pathway that their identifiers have in BiGG, VMH, KEGG or MetaCyc, so a group may be only a fragment of its pathway.

- NADP + 5-Methyltetrahydrofolate ⇌ NADPH + H+ + 5-10-Methylenetetrahydrofolate in the cytosol. 5-methyltetrahydrofolate:NADP+ oxidoreductase (EC 1.5.1.20), encoded by bin51.fa_assembly.RAST.CDS.1095_mRNA and bin51.fa_assembly.RAST.CDS.1095.
- NADP + 5-10-Methylenetetrahydrofolate ⇌ NADPH + 5-10-Methenyltetrahydrofolate in the cytosol. 5,10-methylenetetrahydrofolate:NADP+ oxidoreductase (EC 1.5.1.5), encoded by bin51.fa_assembly.RAST.CDS.1675.
- H2O + 5-10-Methenyltetrahydrofolate ⇌ H+ + 10-Formyltetrahydrofolate in the cytosol. 5,10-Methenyltetrahydrofolate 5-hydrolase(decyclizing) (EC 3.5.4.9), encoded by bin51.fa_assembly.RAST.CDS.1675.
- 2 H+ + Tetrahydrofolate + N-Formyl-GAR ⇌ H2O + 5-10-Methenyltetrahydrofolate + GAR in the cytosol. rxn03005 (EC 2.1.2.2), encoded by bin51.fa_assembly.RAST.CDS.1362_mRNA and bin51.fa_assembly.RAST.CDS.1362.
- H2O + 5-10-Methenyltetrahydrofolate ⇌ H+ + 5-Formyltetrahydrofolate in the cytosol. S-Aminomethyldihydrolipoylprotein:(6S)-tetrahydrofolate aminomethyltransferase (ammonia-forming) (EC 2.1.2.10), encoded by bin51.fa_assembly.RAST.CDS.4 and bin51.fa_assembly.RAST.CDS.4_mRNA.
- NAD + 5-Methyltetrahydrofolate ⇌ NADH + H+ + 5-10-Methylenetetrahydrofolate in the cytosol. 5-methyltetrahydrofolate:NAD+ oxidoreductase (EC 1.5.1.20), encoded by bin51.fa_assembly.RAST.CDS.1095_mRNA and bin51.fa_assembly.RAST.CDS.1095.
- Folate + NADPH + H+ → NADP + Dihydrofolate in the cytosol. Dihydrofolate:NADP+ oxidoreductase (EC 1.5.1.3), no gene assigned.
- NADPH + H+ + Dihydrofolate → NADP + Tetrahydrofolate in the cytosol. 5,6,7,8-Tetrahydrofolate:NADP+ oxidoreductase (EC 1.5.1.3), no gene assigned.

Subsystem: One carbon pool by folate